Path2Models BMID000000140931: Phenylalanine metabolism
Organism: Elusimicrobium minutum (strain Pei191)
6 reactions and 7 genes.
The model assigns no subsystems; reactions are grouped by the KEGG pathway of their KEGG reaction, so a group may be only a fragment of its pathway. Arrows are two-way because the pipeline did not curate directions.

1. L-Phenylalanine:2-oxoglutarate aminotransferase, EC 2.6.1.1, 2.6.1.24, 2.6.1.42, 2.6.1.5, 2.6.1.57, 2.6.1.58, 2.6.1.60, 2.6.1.7, 2.6.1.9
   2-oxoglutarate + L-phenylalanine <=> keto-phenylpyruvate + L-glutamate  (intracellular)
   Genes: Emin_0712 or Emin_0749 or MetaCyc_GHM0_777_MONOMER

2. L-phenylalanine:NAD+ oxidoreductase (deaminating), EC 1.4.1.20, 1.4.1.9
   H2O + NAD(+) + L-phenylalanine <=> H(+) + NADH(2-) + NH4(+) + keto-phenylpyruvate  (intracellular)
   Genes: Emin_0712 or Emin_0749

3. acetaldehyde:NAD+ oxidoreductase (CoA-acetylating), EC 1.2.1.10
   H(+) + NADH(2-) + acetyl-CoA(4-) <=> CoA + acetaldehyde + NAD(+)  (intracellular)
   Genes: Emin_0755 or Emin_0772 or MetaCyc_GHM0_783_MONOMER

4. Phenylethylalcohol:NAD+ oxidoreductase, EC 1.1.1.1, 1.1.1.90
   H(+) + NADH(2-) + phenylacetaldehyde <=> 2-phenylethanol + NAD(+)  (intracellular)
   Genes: MetaCyc_GHM0_783_MONOMER or MetaCyc_GHM0_801_MONOMER

5. L-Phenylalanine:oxygen oxidoreductase (deaminating), EC 1.4.3.2
   H2O + dioxygen + L-phenylalanine <=> NH4(+) + keto-phenylpyruvate + hydrogen peroxide  (intracellular)
   Genes: Emin_0712 or Emin_0749

6. L-phenylalanine:pyruvate aminotransferase, EC 2.6.1.58
   pyruvate + L-phenylalanine <=> keto-phenylpyruvate + L-alanine zwitterion  (intracellular)
   Genes: Emin_0712 or Emin_0749

Genes: Emin_0712, Emin_0749, MetaCyc_GHM0_777_MONOMER, Emin_0755, Emin_0772, MetaCyc_GHM0_783_MONOMER, MetaCyc_GHM0_801_MONOMER